E. coli iJR904 (bioasp/meneco-pp): Purine and Pyrimidine Biosynthesis
Organism: an organism or community that the file does not name
18 reactions.
The model file names no subsystems; reactions are grouped by the subsystem or pathway that their identifiers have in BiGG, VMH, KEGG or MetaCyc, so a group may be only a fragment of its pathway.

- (S)-2-[5-Amino-1-(5-phospho-D-ribosyl)imidazole-4-carboxamido]succinate <-> 5-Amino-1-(5-Phospho-D-ribosyl)imidazole-4-carboxamide + Fumarate in the cytosol. Adenylosuccinate lyase (EC 4.3.2.2), no gene assigned.
- 10-Formyltetrahydrofolate + 5-Amino-1-(5-Phospho-D-ribosyl)imidazole-4-carboxamide <-> 5,6,7,8-Tetrahydrofolate + 5-Formamido-1-(5-phospho-D-ribosyl)imidazole-4-carboxamide in the cytosol. Phosphoribosylaminoimidazolecarboxamide formyltransferase (EC 2.1.2.3), no gene assigned.
- H2O + IMP C10H11N4O8P <-> 5-Formamido-1-(5-phospho-D-ribosyl)imidazole-4-carboxamide in the cytosol. IMP cyclohydrolase (EC 2.1.2.3, 3.5.4.10), no gene assigned.
- asp-L + Carbamoyl phosphate -> H+ + Phosphate + N-Carbamoyl-L-aspartate in the cytosol. Aspartate carbamoyltransferase (EC 2.1.3.2), no gene assigned.
- ATP C10H12N5O13P3 + gln-L + H2O + UTP C9H11N2O15P3 -> ADP C10H12N5O10P2 + 2 H+ + glu-L + CTP C9H12N3O14P3 + Phosphate in the cytosol. CTP synthase (glutamine) (EC 6.3.4.2), no gene assigned.
- (S)-Dihydroorotate + Ubiquinone-8 -> Orotate C5H3N2O4 + Ubiquinol-8 in the cytosol. Dihydoorotic acid dehydrogenase (quinone8), no gene assigned.
- Orotidine 5'-phosphate + Diphosphate <-> Orotate C5H3N2O4 + 5-Phospho-alpha-D-ribose 1-diphosphate in the cytosol. Orotate phosphoribosyltransferase (EC 2.4.2.10), no gene assigned.
- gln-L + H2O + 5-Phospho-alpha-D-ribose 1-diphosphate -> glu-L + Diphosphate + 5-Phospho-beta-D-ribosylamine in the cytosol. Glutamine phosphoribosyldiphosphate amidotransferase (EC 2.4.2.14), no gene assigned.
- ATP C10H12N5O13P3 + Glycine + 5-Phospho-beta-D-ribosylamine <-> ADP C10H12N5O10P2 + H+ + N1-(5-Phospho-D-ribosyl)glycinamide + Phosphate in the cytosol. Phosphoribosylglycinamide synthase (EC 6.3.4.13), no gene assigned.
- ATP C10H12N5O13P3 + Formate + N1-(5-Phospho-D-ribosyl)glycinamide -> N2-Formyl-N1-(5-phospho-D-ribosyl)glycinamide + ADP C10H12N5O10P2 + H+ + Phosphate in the cytosol. GAR transformylase-T (EC 2.1.2, 2.1.2.-), no gene assigned.
- ATP C10H12N5O13P3 + N2-Formyl-N1-(5-phospho-D-ribosyl)glycinamide + gln-L + H2O -> ADP C10H12N5O10P2 + H+ + glu-L + Phosphate + 2-(Formamido)-N1-(5-phospho-D-ribosyl)acetamidine in the cytosol. Phosphoribosylformylglycinamidine synthase (EC 6.3.5.3), no gene assigned.
- ATP C10H12N5O13P3 + 2-(Formamido)-N1-(5-phospho-D-ribosyl)acetamidine -> ADP C10H12N5O10P2 + 2 H+ + Phosphate + 5-amino-1-(5-phospho-D-ribosyl)imidazole in the cytosol. Phosphoribosylaminoimidazole synthase (EC 6.3.3.1), no gene assigned.
- 5-amino-1-(5-phospho-D-ribosyl)imidazole + ATP C10H12N5O13P3 + Bicarbonate -> ADP C10H12N5O10P2 + H+ + Phosphate + 5-phosphoribosyl-5-carboxyaminoimidazole in the cytosol. Phosphoribosylaminoimidazole carboxylase (EC 6.3.4.18), no gene assigned.
- (S)-Dihydroorotate + Menaquinone 8 -> Menaquinol 8 + Orotate C5H3N2O4 in the cytosol. Dihydroorotic acid (menaquinone-8), no gene assigned.
- H+ + Orotidine 5'-phosphate -> CO2 + UMP C9H11N2O9P in the cytosol. Orotidine-5'-phosphate decarboxylase (EC 4.1.1.23), no gene assigned.
- GMP C10H12N5O8P + 2 H+ + NADPH -> IMP C10H11N4O8P + NADP+ + Ammonium in the cytosol. GMP reductase (EC 1.7.1.7), no gene assigned.
- H2O + IMP C10H11N4O8P + NAD+ -> H+ + Xanthosine 5'-phosphate + NADH in the cytosol. IMP dehydrogenase (EC 1.1.1.205), no gene assigned.
- ATP C10H12N5O13P3 + gln-L + H2O + Xanthosine 5'-phosphate -> 2 H+ + GMP C10H12N5O8P + glu-L + Diphosphate + AMP C10H12N5O7P in the cytosol. GMP synthase (EC 6.3.5.2), no gene assigned.